Folate Metabolism in an organism or community that the file does not name
Subsystem of SRR9205534.asm1 (Gibbons-Lab/2021_microbiome_course_data), a genome-scale metabolic model of an organism or community that the file does not name. It holds 16 reactions and 15 genes.
The model file names no subsystems; reactions are grouped by the subsystem or pathway that their identifiers have in BiGG, VMH, KEGG or MetaCyc, so a group may be only a fragment of its pathway.

reaction | equation | compartment | EC | gene rule | PMID
Alkaline phosphatase  Dihydroneopterin | 2-Amino-4-hydroxy-6-(erythro-1,2,3-trihydroxypropyl)dihydropteridine triphosphate + 3 H2O => Dihydroneopterin + 2 H+ + 3 Phosphate | cytosol | 3.1.3.1 | k141_19_63 or k141_20_4 | -
Folate reductase | Folate + NADPH + H+ => 7,8-Dihydrofolate + NADP+ | cytosol | 1.5.1.3 | k141_55_93 | -
Formimidoyltransferase cyclodeaminase reversible | 5-Formiminotetrahydrofolate + 2 H+ => 5,10-Methenyltetrahydrofolate + Ammonium | cytosol | 4.3.1.4 | k141_41_13 | -
Methenyltetrahydrofolate cyclohydrolase | H2O + 5,10-Methenyltetrahydrofolate <=> 10-Formyltetrahydrofolate + H+ | cytosol | 1.5.1.15, 3.5.4.9 | k141_14_22 | -
Methenyltetrahydrofolate cyclohydrolase | H2O + 5,10-Methenyltetrahydrofolate => 10-Formyltetrahydrofolate + H+ | cytosol | 1.5.1.15, 3.5.4.9 | k141_14_22 | -
Methylenetetrahydrofolate dehydrogenase (NADP) | 5,10-Methylenetetrahydrofolate + NADP+ <=> 5,10-Methenyltetrahydrofolate + NADPH | cytosol | 1.5.1.5 | k141_14_22 | -
Tetrahydrofolate aminomethyltransferase | H2O + 5,10-Methenyltetrahydrofolate => 5-Formyltetrahydrofolate + H+ | cytosol | 2.1.2.10 | k141_41_58 | -
Aminomethyltransferase | 5-Formyltetrahydrofolate + H+ => H2O + 5,10-Methenyltetrahydrofolate | cytosol | 2.1.2.10 | k141_55_18 | -
5-Formyltetrahydrofolate | 5-Formyltetrahydrofolate + L-Glutamate => N-Formyl-L-glutamate + 5,6,7,8-Tetrahydrofolate | cytosol | 2.1.2.5 | k141_41_13 | -
Formate-tetrahydrofolate ligase | ATP + Formate + 5,6,7,8-Tetrahydrofolate => 10-Formyltetrahydrofolate + ADP + Phosphate | cytosol | 6.3.4.3 | k141_14_22 | -
Glycine Cleavage System | Glycine + NAD+ + 5,6,7,8-Tetrahydrofolate => CO2 + 5,10-Methylenetetrahydrofolate + NADH + Ammonium | cytosol | 1.4.4.2, 1.8.1.4, 2.1.2.10 | k141_44_403 or (k141_44_342 and k141_45_171 and k141_55_18) or (k141_44_342 and k141_44_403 and k141_45_171 and k141_55_18) | -
Methylenetetrahydrofolate dehydrogenase  NAD | 5,10-Methylenetetrahydrofolate + NAD+ => 5,10-Methenyltetrahydrofolate + NADH | cytosol | 1.5.1.15 | k141_14_22 | -
5 10 methylenetetrahydrofolatereductase  NADPH | 2 H+ + 5,10-Methylenetetrahydrofolate + NADPH => 5-Methyltetrahydrofolate + NADP+ | cytosol | 1.5.1.20 | k141_44_660 or k141_44_661 | -
Glycolaldehyde dehydrogenase | Glycolaldehyde + H2O + NAD+ => Glycolate + 2 H+ + NADH | cytosol | 1.2.1.21 | - | -
2-amino-4-hydroxy-6-hydroxymethyldihydropteridine diphosphokinase | 2 Amino 4 hydroxy 6 hydroxymethyl 7 8 dihydropteridine + ATP => 2 Amino 4 hydroxy 6 hydroxymethyl 7 8 dihydropteridine diphosphate + AMP + H+ | cytosol | - | k141_38_102 or k141_38_30 | -
Dihydropteroate synthase | 2 Amino 4 hydroxy 6 hydroxymethyl 7 8 dihydropteridine diphosphate + 4-Aminobenzoate => Dihydropteroate + Diphosphate | cytosol | 2.5.1.15 | k141_40_203 | -